One subsystem of AGORA2 Bacillus atrophaeus Detrick 1, a genome-scale metabolic model of Bacillus atrophaeus Detrick 1, version 2.01: 12 reactions and 17 genes.

- D-ribulose 5-phosphate(2-) => 3,4-dihydroxy-2-butanone 4-phosphate + Formate + H+ in the cytosol. 3,4-Dihydroxy-2-butanone-4-phosphate synthase (EC 4.1.99.12), encoded by 720556.3.2286_6.peg.
- 4-(1-D-Ribitylamino)-5-aminouracil + 3,4-dihydroxy-2-butanone 4-phosphate => 6,7-Dimethyl-8-(1-D-ribityl)lumazine + 2 H2O + phosphate in the cytosol. riboflavin synthase (EC 2.5.1.9), encoded by 720556.3.2285_8.peg.
- 2 6,7-Dimethyl-8-(1-D-ribityl)lumazine => 4-(1-D-Ribitylamino)-5-aminouracil + Riboflavin in the cytosol. riboflavin synthase (EC 2.5.1.9), encoded by 720556.3.2287_10.peg.
- ATP + Riboflavin => ADP + FMN + H+ in the cytosol. Riboflavin Kinase (EC 2.7.1.26), encoded by 720556.3.1700_17_19.peg.
- ATP + FMN + H+ => FAD + Diphosphate in the cytosol. FMN Adenylyltransferase (EC 2.7.7.2), encoded by 720556.3.1700_17_19.peg.
- 2,5-Diamino-6-(ribosylamino)-4-(3H)-pyrimidinone 5-phosphate + H2O + H+ => 5-Amino-6-(5-phosphoribosylamino)uracil + Ammonium in the cytosol. diaminohydroxyphosphoribosylaminopryrimidine deaminase (25drapp) (EC 3.5.4.26), encoded by 720556.3.2288_2_5.peg.
- 5-Amino-6-(5-phosphoribosylamino)uracil + H+ + NADPH => 5-Amino-6-(5-phosphoribitylamino)uracil + NADP+ in the cytosol. 5-amino-6-(5-phosphoribosylamino)uracil reductase (EC 1.1.1.193), encoded by 720556.3.2288_2_5.peg.
- 4 Fe2+ + 4 H+ + O2 => 4 Fe3+ + 2 H2O in the cytosol. Ferroxidase (EC 1.16.3.1), encoded by BATRDET1_RS09220 or BATRDET1_RS15020.
- GTP + 3 H2O => 2,5-Diamino-6-hydroxy-4-(5-phosphoribosylamino)-pyrimidine + Formate + 2 H+ + Diphosphate in the cytosol. GTP cyclohydrolase II (EC 3.5.4.25), encoded by 720556.3.2286_6.peg.
- 2,5-Diamino-6-hydroxy-4-(5-phosphoribosylamino)-pyrimidine + H2O + H+ => 5-Amino-6-(5-phosphoribosylamino)uracil + Ammonium in the cytosol. diaminohydroxyphosphoribosylaminopyrimidine deaminase (EC 3.5.4.26), encoded by (BATRDET1_RS10765 and BATRDET1_RS10765) or BATRDET1_RS06230.
- ATP + GTP => AMP + Guanosine 3-diphosphate 5-triphosphate + H+ in the cytosol. GTP diphosphokinase (EC 2.7.6.5), encoded by BATRDET1_RS12700 or (BATRDET1_RS05430 or relA or ywaC or BATRDET1_RS02540 or WP_003327567.1).
- H2O + NMN => phosphate + N-Ribosylnicotinamide in the cytosol. 5-Nucleotidase (dTMP) (EC 3.1.3.35, 3.1.3.5, 3.1.3.89), encoded by BATRDET1_RS01375 or BATRDET1_RS08565.

Subsystem: Vitamin B2 metabolism